One subsystem of Haemophilus_influenzae_Rd_KW20_SEED_model (yw595/SEED), a genome-scale metabolic model of Haemophilus influenzae Rd KW20: 3 reactions and 3 genes.

reaction | equation | compartment | EC | gene rule | PMID
(S)-Malate:NADP+ oxidoreductase(oxaloacetate-decarboxylating) | NADP + L-Malate => NADPH + CO2 + Pyruvate | cytosol | 1.1.1.39 | peg.1191 | -
ATP:pyruvate O2-phosphotransferase | ATP + Pyruvate <=> ADP + Phosphoenolpyruvate | cytosol | 2.7.1.40 | peg.1495 | -
ATP:oxaloacetate carboxy-lyase (transphosphorylating) | ATP + Oxaloacetate + H+ => ADP + CO2 + Phosphoenolpyruvate | cytosol | 4.1.1.49 | peg.777 | -

Genes: peg.1191, peg.1495, peg.777

Subsystem: Pyruvate metabolism I: anaplerotic reactions, PEP